One subsystem of 39778.0 (lanl/friendlyNets), a genome-scale metabolic model of Veillonella dispar: 11 reactions and 11 genes.
The model file names no subsystems; reactions are grouped by the subsystem or pathway that their identifiers have in BiGG, VMH, KEGG or MetaCyc, so a group may be only a fragment of its pathway.

reaction | equation | compartment | EC | gene rule | PMID
ATP:D-ribose 5-phosphotransferase | D-Ribose + ATP → ADP + H+ + ribose-5-phosphate | cytosol | 2.7.1.15 | VEG92710.1 or VEG93065.1 | -
D-ribose-5-phosphate aldose-ketose-isomerase | ribose-5-phosphate ⇌ D-Ribulose5-phosphate | cytosol | 5.3.1.6 | VEG93369.1 | -
D-Ribulose-5-phosphate 3-epimerase | D-Ribulose5-phosphate ⇌ D-Xylulose5-phosphate | cytosol | 5.1.3.1 | VEG93654.1 | -
Sedoheptulose-7-phosphate:D-glyceraldehyde-3-phosphate glycolaldehyde transferase | Glyceraldehyde3-phosphate + Sedoheptulose7-phosphate ⇌ ribose-5-phosphate + D-Xylulose5-phosphate | cytosol | 2.2.1.1 | VEG93703.1 or VEG93704.1 | -
ATP:D-ribose-5-phosphate diphosphotransferase | ATP + ribose-5-phosphate ⇌ AMP + H+ + PRPP | cytosol | 2.7.6.1 | VEG93887.1 | -
D-Ribose 1,5-phosphomutase | Ribose 1-phosphate ⇌ ribose-5-phosphate | cytosol | 5.4.2.2, 5.4.2.7 | VEG93733.1 | -
6-Phospho-D-glucono-1,5-lactone lactonohydrolase | 6-phospho-D-glucono-1-5-lactone + H2O → 6-Phospho-D-gluconate + H+ | cytosol | 3.1.1.31 | VEG94098.1 | -
2-Deoxy-D-ribose 1-phosphate 1,5-phosphomutase | deoxyribose-1-phosphate ⇌ deoxyribose-5-phosphate | cytosol | 5.4.2.7 | VEG93733.1 | -
2-deoxy-D-ribose-5-phosphate acetaldehyde-lyase (D-glyceraldehyde-3-phosphate-forming) | deoxyribose-5-phosphate ⇌ Acetaldehyde + Glyceraldehyde3-phosphate | cytosol | 4.1.2.4 | VEG92981.1 | -
sedoheptulose-7-phosphate:D-glyceraldehyde-3-phosphate glyceronetransferase | Glyceraldehyde3-phosphate + Sedoheptulose7-phosphate ⇌ D-fructose-6-phosphate + D-Erythrose4-phosphate | cytosol | 2.2.1.2 | VEG93977.1 | -
Deoxyribokinase | ADP + H+ + deoxyribose-5-phosphate ⇌ Thyminose + ATP | cytosol | 2.7.1.15 | VEG92710.1 or VEG93065.1 | -

Genes: VEG93369.1, VEG92710.1, VEG93065.1, VEG93654.1, VEG94098.1, VEG93977.1, VEG93733.1, VEG92981.1, VEG93887.1, VEG93703.1, VEG93704.1

Subsystem: Pentose phosphate pathway